EMBL GEMs Numidum massiliense mt3: Nucleotide Metabolism
Organism: Numidum massiliense mt3
3 reactions and 3 genes.
The model file names no subsystems; reactions are grouped by the subsystem or pathway that their identifiers have in BiGG, VMH, KEGG or MetaCyc, so a group may be only a fragment of its pathway.

1. Adenylate kinase (Inorganic triphosphate) (ADK2), EC 2.7.4.3
   AMP + Inorganic triphosphate <-> ADP + Diphosphate  (cytosol)
   Genes: WP_054950983.1

2. CTP synthase  NH3 (CTPS1), EC 6.3.4.2
   ATP + Ammonium + UTP -> ADP + CTP + 2 H+ + Phosphate  (cytosol)
   Genes: WP_054951164.1

3. 5-Methylcytosine aminohydrolase (MCSNAH), EC 3.5.4.1
   H+ + H2O + 5-Methylcytosine <-> Ammonium + Thymine  (cytosol)
   Genes: WP_054951684.1